One subsystem of GCA_029023865.1 (dienerlab/2026_strain_course), a genome-scale metabolic model of an organism or community that the file does not name: 7 reactions and 1 gene.

1. glycerol-3-phosphate dehydrogenase (menaquinone 7), EC 1.1.5.3
   Glycerol-3-phosphate + Menaquinone 7 => Glycerone-phosphate + mql7  (cytosol)
   Genes: CP118969_1_1259

2. sn-glycerol 3-phosphate:ubiquinone-8 oxidoreductase, EC 1.1.5.3
   Glycerol-3-phosphate + Ubiquinone-8 => Glycerone-phosphate + Ubiquinol-8  (cytosol)
   Genes: CP118969_1_1259

3. glycerol-3-phosphate dehydrogenase (menaquinone-8), EC 1.1.5.3
   Glycerol-3-phosphate + Menaquinone 8 => Glycerone-phosphate + Menaquinol 8  (cytosol)
   Genes: CP118969_1_1259

4. anaerobic glycerol-3-phosphate dehydrogenase, EC 1.1.5.3
   Glycerol-3-phosphate + 2-Demethylmenaquinone 8 => Glycerone-phosphate + 2-Demethylmenaquinol 8  (cytosol)
   Genes: CP118969_1_1259

5. glycerol-3-phosphate dehydrogenase (methylmenaquinone 7), EC 1.1.5.3
   Glycerol-3-phosphate + methylmenaquinone 7 => Glycerone-phosphate + methymenaquinol 7  (cytosol)
   Genes: CP118969_1_1259

6. sn-glycerol 3-phosphate:ubiquinone oxidoreductase, EC 1.1.5.3
   Glycerol-3-phosphate + Q => Glycerone-phosphate + QH2  (cytosol)
   Genes: CP118969_1_1259

7. sn-glycerol 3-phosphate:quinone oxidoreductase, EC 1.1.5.3
   Glycerol-3-phosphate + Chinone => Glycerone-phosphate + Quinol  (cytosol)
   Genes: CP118969_1_1259

Subsystem: glycerophosphodiester degradation